One subsystem of 1307444.5 (emmamglass/PATHGENN), a genome-scale metabolic model of Fusobacterium hwasookii ChDC F300: 3 reactions and 1 gene.
The model file names no subsystems; reactions are grouped by the subsystem or pathway that their identifiers have in BiGG, VMH, KEGG or MetaCyc, so a group may be only a fragment of its pathway.
Gene identifiers with a prefix, such as rer:RER_54220, appear to be sequence matches in KEGG and can belong to other species.

- 4-Methylmuconolactone => H+ + 3-Methyl-cis,cis-muconate in the cytosol. 4-Methylmuconolactone lyase (decyclizing) (EC 5.5.1.1, 5.5.1.7), encoded by rer:RER_54220.
- 3-Methyl-cis,cis-muconate + H+ <=> 3-Methylmuconolactone in the cytosol. muconate cycloisomerase (EC 5.5.1.1), encoded by rer:RER_54220.
- p-Hydroxybenzaldehyde + H2O + NAD => 4-Hydroxybenzoate + NADH + 2 H+ in the cytosol. 4-hydroxybenzaldehyde:NAD+ oxidoreductase (EC 1.2.1.28, 1.2.1.64), no gene assigned.

Subsystem: Toluene degradation